One subsystem of TBhypo3219 (celawson87/reverseEcology), a genome-scale metabolic model of an organism or community that the file does not name: 5 reactions and 6 genes.
The model file names no subsystems; reactions are grouped by the subsystem or pathway that their identifiers have in BiGG, VMH, KEGG or MetaCyc, so a group may be only a fragment of its pathway.

1. dTTP:alpha-D-glucose-1-phosphate thymidylyltransferase, EC 2.7.7.24
   Glucose-1-phosphate + TTP ⇌ PPi + dTDPglucose  (cytosol)
   Genes: TBhypo3219_CDS_1239

2. dTDPglucose 4,6-hydro-lyase, EC 4.2.1.46
   dTDPglucose → H2O + dTDP-4-oxo-6-deoxy-D-glucose  (cytosol)
   Genes: TBhypo3219_CDS_1240

3. dTDP-4-dehydro-6-deoxy-D-glucose 3,5-epimerase, EC 5.1.3.13
   dTDP-4-oxo-6-deoxy-D-glucose ⇌ dTDP-4-oxo-L-rhamnose  (cytosol)
   Genes: TBhypo3219_CDS_1241

4. dTDP-6-deoxy-L-mannose:NADP+ 4-oxidoreductase, EC 1.1.1.133
   NADP + dTDP-rhamnose ⇌ NADPH + H+ + dTDP-4-oxo-L-rhamnose  (cytosol)
   Genes: TBhypo3219_CDS_1720 or TBhypo3219_CDS_2166

5. 1D-myo-Inositol 3-phosphate phosphahydrolase, EC 3.1.3.25
   H2O + Inositol 3-phosphate → Phosphate + H+ + L-Inositol  (cytosol)
   Genes: TBhypo3219_CDS_2214

Genes: TBhypo3219_CDS_1239, TBhypo3219_CDS_2214, TBhypo3219_CDS_1240, TBhypo3219_CDS_1241, TBhypo3219_CDS_1720, TBhypo3219_CDS_2166

Subsystem: Streptomycin biosynthesis